One subsystem of 1014.5 (emmamglass/ProbioticsAndWomensHealth), a genome-scale metabolic model of Weeksella virosa: 22 reactions and 21 genes.
The model file names no subsystems; reactions are grouped by the subsystem or pathway that their identifiers have in BiGG, VMH, KEGG or MetaCyc, so a group may be only a fragment of its pathway.
The model names genes by KEGG entries, such as wvi:Weevi_1692. These are probably homologs, not this organism's own genes.

- (2S,4R)-2-amino-4-hydroxypentanedioate + 2-Oxoglutarate ⇌ (2R)-2-hydroxy-4-oxopentanedioate + L-Glutamate in the cytosol. L-erythro-4-Hydroxyglutamate:2-oxoglutarate aminotransferase (EC 2.6.1.1, 2.6.1.23), encoded by wvi:Weevi_1692 or wvi:Weevi_1216.
- Ornithine + 2-Oxoglutarate ⇌ L-Glutamate5-semialdehyde + L-Glutamate in the cytosol. L-Ornithine:2-oxo-acid aminotransferase (EC 2.6.1.13), encoded by wvi:Weevi_2065.
- H2O + NAD + L-Glutamate5-semialdehyde ⇌ NADH + L-Glutamate + 2 H+ in the cytosol. L-Glutamate 5-semialdehyde:NAD+ oxidoreductase (EC 1.2.1.88, 1.5.1.12), encoded by bdq:CIK05_05325 or wvi:Weevi_0733.
- N-Acetylornithine + 2-Oxoglutarate ⇌ L-Glutamate + 2-Acetamido-5-oxopentanoate in the cytosol. 2-N-acetyl-L-ornithine:2-oxoglutarate 5-aminotransferase (EC 2.6.1.11), encoded by wvi:Weevi_0301 or wvi:Weevi_2085.
- n-acetylglutamyl-phosphate + NADPH + H+ ⇌ 2-Acetamido-5-oxopentanoate + NADP + Phosphate in the cytosol. N-Acetyl-G-Glutamyl-Phosphate Reductase, Irreversible, Mitochondrial (EC 1.2.1.38), encoded by wvi:Weevi_0302.
- L-Arginine + H+ ⇌ CO2 + Agmatine in the cytosol. ARGDC (EC 4.1.1.19), encoded by wvi:Weevi_2099.
- Agmatine + H2O → N-Carbamoylputrescine + NH3 in the cytosol. AGMATINE-DEIMINASE-RXN (EC 3.5.3.12), encoded by wvi:Weevi_1785.
- N-Carbamoylputrescine + H2O + 2 H+ → CO2 + NH3 + Putrescine in the cytosol. N-Carbamoylputrescine amidohydrolase (EC 3.5.1.53), encoded by wvi:Weevi_1784.
- Putrescine + Acetyl-CoA → N-Acetylputrescine + CoA + H+ in the cytosol. Acetyl-Coa:Putrescine N-Acetyltransferase (EC 2.3.1.57), encoded by siv:SSIL_3478.
- N-Acetyl-L-glutamate + ATP ⇌ ADP + n-acetylglutamyl-phosphate in the cytosol. ACETYLGLUTKIN-RXN (EC 2.7.2.8), encoded by wvi:Weevi_0306.
- 4-Hydroxy-L-glutamate + NADH + 2 H+ ⇌ L-4-Hydroxyglutamatesemialdehyde + H2O + NAD in the cytosol. L-erythro-4-Hydroxyglutamate:NAD+ oxidoreductase (EC 1.5.1.12, 1.5.99.8), encoded by bdq:CIK05_05325 or wvi:Weevi_0733.
- H2O + L-Arginine → NH3 + Citrulline in the cytosol. ARGININE-DEIMINASE-RXN (EC 3.5.3.6), encoded by pgt:PGTDC60_0506.
- N-Acetyl-L-citrulline + H2O ⇌ Acetate + Citrulline in the cytosol. N-acetyl-L-citrulline amidohydrolase (EC 3.5.1.16), encoded by wvi:Weevi_0307.
- H2O + N-Acetylornithine ⇌ Acetate + Ornithine in the cytosol. 2-N-acetyl-L-ornithine amidohydrolase (EC 3.5.1.14, 3.5.1.16), encoded by wvi:Weevi_0307.
- Ornithine → L-Proline + NH3 in the cytosol. L-Ornithine Ammonia-Lyase (Cyclizing; L-Proline-Forming) (EC 4.3.1.12), encoded by car:cauri_1343.
- 4-Guanidinobutanamide + H2O → 4-Guanidinobutanoate + NH3 in the cytosol. 4-Guanidinobutanamide amidohydrolase (EC 3.5.1.4), encoded by lagg:B0E33_10030.
- Carbamoylphosphate + N2-Succinyl-L-ornithine → N-Succinyl-L-citrulline + Phosphate + H+ in the cytosol. carbamoyl-phosphate:N2-succinyl-L-ornithine carbamoyltransferase (EC 2.1.3.11), encoded by wvi:Weevi_1596.
- Creatinine + H2O + H+ ⇌ N-Methylhydantoin + NH3 in the cytosol. Creatinine iminohydrolase (EC 3.5.4.1, 3.5.4.21), encoded by wvi:Weevi_1993.
- gamma-L-Glutamylputrescine + H2O + O2 → gamma-glutamyl-gamma-butyraldehyde + NH3 + H2O2 in the cytosol. rxn05124 (EC 1.4.3.-, 1.4.3.M3), encoded by bcoh:BC6307_06830.
- N4-Acetylaminobutanal + H2O + NAD ⇌ 4-Acetamidobutanoate + NADH + 2 H+ in the cytosol. N4-Acetylaminobutanal:NAD+ oxidoreductase (EC 1.2.1.3), encoded by wvi:Weevi_0196.
- 4-Aminobutanal + H2O + NADP ⇌ GABA + NADPH + 2 H+ in the cytosol. 4-Aminobutyraldehyde:NAD+ oxidoreductase (EC 1.2.1.3), encoded by wvi:Weevi_0196.
- H2O + NAD + 4-Aminobutanal ⇌ NADH + 2 H+ + GABA in the cytosol. 1-pyrroline dehydrogenase (EC 1.2.1.-, 1.2.1.19, 1.2.1.3), encoded by wvi:Weevi_0196.

Subsystem: Arginine and proline metabolism